AGORA2 Helicobacter pylori GAM252T: Flavonoid, isoflavonoid, and polyphenol metabolism
Organism: Helicobacter pylori GAM252T
12 reactions and 7 genes.
Reactions are grouped by the subsystem they have in other AGORA2 strains.

- Caffeoyl-CoA + Pelargonidin 3,5-di-beta-D-glucoside ⇌ CoA + H+ + Pelargonidin 3-glucoside 5-caffeoylglucoside in the cytoplasm. hydroxycinnamoyl-CoA:anthocyanidin 3,5-diglucoside 5-O-glucoside-6-O-hydroxycinnamoyltransferase, encoded by HMPREF1414_RS09555.
- Caffeoyl-CoA + Delphinidin 3,5-diglucoside ⇌ CoA + Delphinidin 3-glucoside 5-caffoyl-glucoside + H+ in the cytoplasm. hydroxycinnamoyl-CoA:anthocyanidin 3,5-diglucoside 5-O-glucoside-6-O-hydroxycinnamoyltransferase, encoded by HMPREF1414_RS09555.
- 4-coumaroyl-CoA(4-) + Pelargonidin 3,5-di-beta-D-glucoside ⇌ Pelargonidin 3-O-beta-D-glucoside 5-O-(6-coumaroyl-beta-D-glucoside) + CoA in the cytoplasm. hydroxycinnamoyl-CoA:anthocyanidin 3,5-diglucoside 5-O-glucoside-6-O-hydroxycinnamoyltransferase, encoded by HMPREF1414_RS09555.
- 4-coumaroyl-CoA(4-) + Delphinidin 3,5-diglucoside ⇌ Delphinidin 3-O-beta-D-glucoside 5-O-(6-coumaroyl-beta-D-glucoside) + CoA in the cytoplasm. hydroxycinnamoyl-CoA:anthocyanidin 3,5-diglucoside 5-O-glucoside-6-O-hydroxycinnamoyltransferase, encoded by HMPREF1414_RS09555.
- Caffeoyl-CoA + Cyanin ⇌ Cyanidin 3-glucoside 5-caffeoylglucoside + CoA + H+ in the cytoplasm. hydroxycinnamoyl-CoA:anthocyanidin 3,5-diglucoside 5-O-glucoside-6-O-hydroxycinnamoyltransferase, encoded by HMPREF1414_RS09555.
- 4-coumaroyl-CoA(4-) + Cyanin ⇌ Cyanidin 3-O-beta-D-glucoside 5-O-(6-coumaroyl-beta-D-glucoside) + CoA in the cytoplasm. hydroxycinnamoyl-CoA:anthocyanidin 3,5-diglucoside 5-O-glucoside-6-O-hydroxycinnamoyltransferase, encoded by HMPREF1414_RS09555.
- anthranilate + Malonyl-CoA ⇌ CoA + N-Malonylanthranilate in the cytoplasm. Malonyl-CoA:anthranilate N-malonyltransferase, encoded by HMPREF1414_RS04670.
- 16-Methoxy-2,3-dihydro-3-hydroxytabersonine + S-Adenosyl-L-methionine ⇌ S-Adenosyl-L-homocysteine + Deacetoxyvindoline + H+ in the cytoplasm. S-adenosyl-L-methionine:16-methoxy-2,3-dihydro-3-hydroxytabersonine N-methyltransferase, encoded by WP_000062735.1 or HMPREF1414_RS07000.
- S-Adenosyl-L-methionine + Apigenin ⇌ Acacetin + S-Adenosyl-L-homocysteine + H+ in the cytoplasm. S-Adenosyl-L-methionine:5,7,4-trihydroxyflavone 4-O-methyltransferase, encoded by HMPREF1414_RS08215.
- NAD+ + (R)-Mandelate ⇌ Benzoylformate + H+ + NADH in the cytoplasm. (R)-mandelate:NAD+ 2-oxidoreductase, encoded by WP_001949375.1 or HMPREF1414_RS05795.
- H2O + NAD+ + (R)-(+)-Citronellal ⇌ Citronellate + 2 H+ + NADH in the cytoplasm. (R)-(+)-Citronellal:NAD+ Oxidoreductase, encoded by HMPREF1414_RS05795 or WP_001949375.1.
- H2O + NAD+ + (S)-3,7-Dimethyloct-6-enal ⇌ Citronellate + 2 H+ + NADH in the cytoplasm. (S)-(-)-Citronellal:NAD+ Oxidoreductase, encoded by WP_001949375.1 or HMPREF1414_RS05795.

Genes: HMPREF1414_RS09555, HMPREF1414_RS04670, WP_000062735.1, HMPREF1414_RS07000, WP_001949375.1, HMPREF1414_RS05795, HMPREF1414_RS08215